One subsystem of AGORA2 Escherichia coli UTI89 UPEC, a genome-scale metabolic model of Escherichia coli UTI89 UPEC, version 2.01: 29 reactions and 31 genes.

1. 5-deoxyadenosine nuclosidase
   5-Deoxyadenosine + H2O → 5-deoxyribose + Adenine  (cytosol)

2. Trans-aconitate methyltransferase, EC 2.1.1.144
   trans-Aconitate + S-Adenosyl-L-methionine → E-3-carboxy-2-pentenedioate 6-methyl ester + S-Adenosyl-L-homocysteine  (cytosol)
   Genes: 364106.8.peg.1782
   MetaNetX MNXR441

3. acetylornithine transaminase, EC 2.6.1.11
   N(2)-acetyl-L-ornithine + 2-Oxoglutarate ⇌ 2-acetamido-5-oxopentanoate + L-glutamate  (cytosol)
   Genes: 364106.8.4437_7.peg
   MetaNetX MNXR30610

4. glutamate 5-kinase, EC 2.7.2.11
   ATP + L-glutamate → ADP + L-Glutamate 5-phosphate  (cytosol)
   Genes: 364106.8.399.peg
   MetaNetX MNXR32778

5. ornithine transacetylase, EC 2.3.1.35
   N(2)-acetyl-L-ornithine + L-glutamate ⇌ N-acetyl-L-glutamate(2-) + Ornithine  (cytosol)
   Genes: 364106.8.4436_17.peg
   MetaNetX MNXR32051

6. Adenosylmethionine Decarboxylase, EC 4.1.1.50
   S-Adenosyl-L-methionine + H+ → S-Adenosylmethioninamine + CO2  (cytosol)
   Rhea 15984; KEGG R00178; MetaNetX MNXR95455

7. allophanate hydrolase, EC 3.5.1.54
   Allophanate + H2O + 3 H+ → 2 CO2 + 2 Ammonium  (cytosol)
   Genes: 364106.8.peg.805 and 364106.8.peg.806
   MetaNetX MNXR81667

8. Arginine deiminase, EC 3.5.3.6
   L-arginine + H2O → L-citrulline + Ammonium  (cytosol)
   Genes: 364106.8.peg.4732
   MetaNetX MNXR81722

9. arginine decarboxylase, EC 4.1.1.19
   L-arginine + H+ → agmatinium(2+) + CO2  (cytosol)
   Genes: 364106.8.peg.3301 or 364106.8.peg.4592
   MetaNetX MNXR778

10. agmatinase, EC 3.5.3.11
   agmatinium(2+) + H2O → Putrescine + Urea  (cytosol)
   Genes: 364106.8.peg.3299
   MetaNetX MNXR558

11. Putrescine Transaminase, EC 2.6.1.29
   2-Oxoglutarate + Putrescine → 4-Aminobutanal + L-glutamate  (cytosol)
   Genes: 364106.8.peg.3477
   MetaNetX MNXR32288

12. Arginine succinyltransferase, EC 2.3.1.109
   L-arginine + Succinyl-CoA → CoA + H+ + N2-Succinyl-L-arginine  (cytosol)
   Genes: 364106.8.peg.1983
   MetaNetX MNXR879

13. Succinylarginine dihydrolase, EC 2.6.1.69
   2 H2O + 2 H+ + N2-Succinyl-L-arginine → CO2 + 2 Ammonium + N2-Succinyl-L-ornithine  (cytosol)
   Genes: 364106.8.peg.1981
   MetaNetX MNXR84149

14. Succinylornithine transaminase, EC 2.6.1.81
   2-Oxoglutarate + N2-Succinyl-L-ornithine → L-glutamate + N2-Succinyl-L-glutamate 5-semialdehyde  (cytosol)
   Genes: 364106.8.peg.1984
   MetaNetX MNXR32423

15. Succinylglutamic semialdehyde dehydrogenase, EC 1.2.1.71
   H2O + NAD+ + N2-Succinyl-L-glutamate 5-semialdehyde → 2 H+ + NADH + N2-Succinyl-L-glutamate  (cytosol)
   Genes: 364106.8.peg.1982
   MetaNetX MNXR4831

16. Succinylglutamate desuccinylase, EC 3.5.1.96
   H2O + N2-Succinyl-L-glutamate → L-glutamate + Succinate  (cytosol)
   Genes: 364106.8.peg.1980
   MetaNetX MNXR32394

17. Carbamate kinase
   ATP + CO2 + Ammonium → ADP + Carbamoyl phosphate + 2 H+  (cytosol)
   Genes: 364106.8.peg.4295 or 364106.8.peg.461 or 364106.8.peg.4731 or 364106.8.peg.655

18. N-acetylornithine carbamoyltransferase, EC 2.1.3.9
   N(2)-acetyl-L-ornithine + Carbamoyl phosphate → N-Acetyl-L-citrulline + phosphate  (cytosol)
   Genes: 364106.8.peg.4730 or 364106.8.peg.4735
   MetaNetX MNXR8742

19. L-Erythro-4-Hydroxyglutamate:2-Oxoglutarate Aminotransferase, EC 2.6.1.1
   2-Oxoglutarate + erythro-4-hydroxy-L-glutamate(1-) → 4-hydroxy-2-oxoglutarate(2-) + L-glutamate  (cytosol)
   Genes: 364106.8.peg.1075 or 364106.8.peg.1173 or 364106.8.peg.4845
   MetaNetX MNXR33771

20. 2-dehydro-3-deoxy-phosphogluconate aldolase, EC 4.1.2.14
   4-hydroxy-2-oxoglutarate(2-) ⇌ glyoxylate + Pyruvate  (cytosol)
   Genes: 364106.8.peg.2088
   MetaNetX MNXR1487

21. methylthioadenosine nucleosidase, EC 3.2.2.16
   5-Methylthioadenosine + H2O → 5-Methylthio-D-ribose + Adenine  (cytosol)
   Genes: 364106.8.peg.302
   MetaNetX MNXR3638

22. L-ProlineNADP+ 5-oxidoreductase, EC 1.5.1.2
   NADP+ + L-proline ⇌ 1-Pyrroline-5-carboxylate + 2 H+ + NADPH  (cytosol)
   Genes: 364106.8.peg.512
   MetaNetX MNXR7299

23. L-ProlineNAD+ 5-Oxidoreductase, EC 1.5.1.2, 1.5.99.8
   NAD+ + L-proline → 1-Pyrroline-5-carboxylate + 2 H+ + NADH  (cytosol)
   Genes: 364106.8.peg.512
   Rhea 14108; KEGG R01248; MetaNetX MNXR102303

24. Proline Dehydrogenase, EC 1.5.-.-, 1.5.99.8
   FAD + L-proline → 1-Pyrroline-5-carboxylate + FADH2 + H+  (cytosol)
   Genes: 364106.8.peg.1151
   KEGG R10507; MetaNetX MNXR103187

25. Proline dehydrogenase (trans-4-Hydroxy-L-proline), EC 1.5.99.8
   trans-4-hydroxy-L-proline + FAD ⇌ L-1-Pyrroline-3-hydroxy-5-carboxylate + FADH2 + H+  (cytosol)
   Genes: 364106.8.peg.1151
   MetaNetX MNXR85051

26. Glutathionylspermidine amidase, EC 3.5.1.78
   Glutathionylspermidine + H2O → Reduced glutathione + Spermidine  (cytosol)
   Genes: 364106.8.peg.3380
   MetaNetX MNXR2822

27. Glutathionylspermidine synthetase, EC 6.3.1.8
   ATP + Reduced glutathione + Spermidine → ADP + Glutathionylspermidine + H+ + phosphate  (cytosol)
   Genes: 364106.8.peg.3380
   MetaNetX MNXR2823

28. Spermidine acetyltransferase, EC 2.3.1.57
   Acetyl-CoA + Spermidine → N(1)-acetylspermidinium(2+) + CoA + H+  (cytosol)
   Genes: 364106.8.peg.1817
   MetaNetX MNXR104491

29. Spermidine acetyltransferase (N8), EC 2.3.1.57, 2.6.1.29
   Acetyl-CoA + Spermidine → CoA + H+ + N(8)-acetylspermidinium(2+)  (cytosol)
   Genes: 364106.8.peg.1817
   MetaNetX MNXR104492

Subsystem: Arginine and proline metabolism